Ubiquinone and other terpenoid-quinone biosynthesis in Enterococcus faecium 7330884 2
Subsystem of AGORA2 Enterococcus faecium 7330884 2, a genome-scale metabolic model of Enterococcus faecium 7330884 2, version 2.01. It holds 19 reactions and 2 genes.

1. isochorismate synthase (ICHORS), EC 5.4.99.6
   chorismate <-> Isochorismate  (cytosol)

2. 2 succinyl 6 hydroxy 2 4 cyclohexadiene 1 carboxylate synthase (2S6HCC), EC 4.2.99.20, 2.2.1.9
   2-Oxoglutarate + H+ + Isochorismate <-> 2-Succinyl-6-hydroxy-2,4-cyclohexadiene-1-carboxylate + CO2 + Pyruvate  (cytosol)

3. O-succinylbenzoate-CoA synthase (SUCBZS), EC 4.2.1.-
   2-Succinyl-6-hydroxy-2,4-cyclohexadiene-1-carboxylate -> H2O + o-Succinylbenzoate  (cytosol)

4. o-succinylbenzoate-CoA ligase (SUCBZL), EC 6.2.1.26
   ATP + CoA + o-Succinylbenzoate -> AMP + Diphosphate + O-Succinylbenzoyl-CoA  (cytosol)

5. 1,4-dihydroxy-2-naphthoyl-CoA synthase (DHNAS)
   H+ + O-Succinylbenzoyl-CoA -> 1,4-Dihydroxy-2-naphthoyl-CoA + H2O  (cytosol)

6. 1,4-dihydroxy-2-naphthoyl-CoA hydrolase (NCOAH)
   1,4-Dihydroxy-2-naphthoyl-CoA + H2O -> CoA + 1,4-Dihydroxy-2-naphthoate + H+  (cytosol)

7. 1,4-dihydroxy-2-naphthoate octaprenyltransferase (DHNAOT)
   1,4-Dihydroxy-2-naphthoate + all-trans-Octaprenyl diphosphate -> 2-Demethylmenaquinone 8 + CO2 + H+ + Diphosphate  (cytosol)
   Genes: 1157423.3.2355.peg

8. S-adenosylmethione:2-demthylmenaquinone methyltransferase (menaquinone 8) (AMMQT8r)
   2-Demethylmenaquinone 8 + S-Adenosyl-L-methionine <-> S-Adenosyl-L-homocysteine + H+ + Menaquinone 8  (cytosol)

9. S-adenosylmethione,2-demthylmenaquinone methyltransferase (menaquinone 7) (AMMQT72)
   S-Adenosyl-L-homocysteine + Menaquinol 7 + NADP+ -> 2-Demethylmenaquinone 7 + S-Adenosyl-L-methionine + NADPH  (cytosol)

10. 1,4-dihydroxy-2-naphthoate polyprenyltransferase (DHNAOT7), EC 2.5.1.74
   2-Demethylmenaquinone 7 + CO2 + NADH + Diphosphate -> 1,4-Dihydroxy-2-naphthoate + all-trans-Heptaprenyl diphosphate + NAD+  (cytosol)

11. 1,4-dihydroxy-2-naphthoate octaprenyltransferase (DHNAOT4), EC 2.5.1.74
   1,4-Dihydroxy-2-naphthoate + H+ + all-trans-Octaprenyl diphosphate -> 2-Demethylmenaquinol 8 + CO2 + Diphosphate  (cytosol)

12. S-adenosylmethione:2-demthylmenaquinole methyltransferase (menaquinone 8) (AMMQLT8), EC 2.1.1.163
   2-Demethylmenaquinol 8 + S-Adenosyl-L-methionine -> S-Adenosyl-L-homocysteine + H+ + Menaquinol 8  (cytosol)

13. 3-Dimethylubiquinonol 3-methyltransferase (DMQMT), EC 2.1.1.64
   2-Octaprenyl-3-methyl-5-hydroxy-6-methoxy-1,4-benzoquinol + S-Adenosyl-L-methionine -> S-Adenosyl-L-homocysteine + H+ + Ubiquinol-8  (cytosol)

14. 2-Octaprenyl-6-methoxy-benzoquinol methylase (OMBZLM), EC 2.1.1.201
   2-Octaprenyl-6-methoxy-1,4-benzoquinol + S-Adenosyl-L-methionine -> 2-Octaprenyl-3-methyl-6-methoxy- 1,4-benzoquinol + S-Adenosyl-L-homocysteine + H+  (cytosol)

15. 2-Octaprenyl-3-methyl-6-methoxy-1,4-benzoquinol hydroxylase (anaerobic) (OMMBLHX3), EC 1.14.13.-
   2-Octaprenyl-3-methyl-6-methoxy- 1,4-benzoquinol + 2 ATP + 3 H2O + NAD+ -> 2-Octaprenyl-3-methyl-5-hydroxy-6-methoxy-1,4-benzoquinol + 2 ADP + 3 H+ + NADH + 2 phosphate  (cytosol)

16. naphthoate synthase (NPHS), EC 4.1.3.36
   O-Succinylbenzoyl-CoA -> CoA + 1,4-Dihydroxy-2-naphthoate  (cytosol)

17. 2-octaprenyl-6-methoxyphenol hydroxylase (anaerobic) (OMPHHX3), EC 1.14.13.-
   2-Octaprenyl-6-methoxyphenol + 2 ATP + 3 H2O + NAD+ -> 2-Octaprenyl-6-methoxy-1,4-benzoquinol + 2 ADP + 3 H+ + NADH + 2 phosphate  (cytosol)

18. Octaprenyl-hydroxybenzoate decarboxylase (OPHBDC), EC 4.1.1.-
   3-Octaprenyl-4-hydroxybenzoate + H+ -> 2-Octaprenylphenol + CO2  (cytosol)
   Genes: 1157423.3.391_6.peg

19. 2-Octaprenylphenol hydroxylase (anaerobic) (OPHHX3)
   2-Octaprenylphenol + 2 ATP + 3 H2O + NAD+ -> 2-Octaprenyl-6-hydroxyphenol + 2 ADP + 3 H+ + NADH + 2 phosphate  (cytosol)